Biosynthesis of nucleotide sugars - Acinetobacter baumannii BJAB0868
KEGG pathway abaj01250
Organism: Acinetobacter baumannii BJAB0868 (Prokaryotes > Bacteria > other Gammaproteobacteria > Acinetobacter)
Projected from a reference pathway through KEGG orthologs, so not all of it need apply to this organism.
Only part of this genome's gene assignments is listed here.
Class: Pathway map

[UDP-MurNAc biosynthesis, Fru-6P => UDP-MurNAc (module M00995, complete in this genome)]
(1) D-Fructose 6-phosphate => D-Glucosamine 6-phosphate. L-Glutamine + D-Fructose 6-phosphate <=> L-Glutamate + D-Glucosamine 6-phosphate (R00768, EC 2.6.1.16). Catalysed by glutamine---fructose-6-phosphate transaminase (isomerizing): BJAB0868_03644.
(2) D-Glucosamine 6-phosphate => alpha-D-Glucosamine 1-phosphate. alpha-D-Glucosamine 1-phosphate <=> D-Glucosamine 6-phosphate (R02060, EC 5.4.2.10). Catalysed by phosphoglucosamine mutase: BJAB0868_00254, BJAB0868_03566.
(3) alpha-D-Glucosamine 1-phosphate => N-Acetyl-alpha-D-glucosamine 1-phosphate. Acetyl-CoA + alpha-D-Glucosamine 1-phosphate <=> CoA + N-Acetyl-alpha-D-glucosamine 1-phosphate (R05332, EC 2.3.1.157). Catalysed by bifunctional UDP-N-acetylglucosamine pyrophosphorylase / glucosamine-1-phosphate N-acetyltransferase: BJAB0868_03643.
(4) N-Acetyl-alpha-D-glucosamine 1-phosphate => UDP-N-acetyl-alpha-D-glucosamine. UTP + N-Acetyl-alpha-D-glucosamine 1-phosphate <=> Diphosphate + UDP-N-acetyl-alpha-D-glucosamine (R00416, EC 2.7.7.23). Catalysed by bifunctional UDP-N-acetylglucosamine pyrophosphorylase / glucosamine-1-phosphate N-acetyltransferase: BJAB0868_03643.
(5) UDP-N-acetyl-alpha-D-glucosamine => UDP-N-acetyl-3-(1-carboxyvinyl)-D-glucosamine. Phosphoenolpyruvate + UDP-N-acetyl-alpha-D-glucosamine <=> UDP-N-acetyl-3-(1-carboxyvinyl)-D-glucosamine + Orthophosphate (R00660, EC 2.5.1.7). Catalysed by UDP-N-acetylglucosamine 1-carboxyvinyltransferase: BJAB0868_00686.
(6) UDP-N-acetyl-3-(1-carboxyvinyl)-D-glucosamine => UDP-N-acetylmuramate. UDP-N-acetylmuramate + NAD+ <=> UDP-N-acetyl-3-(1-carboxyvinyl)-D-glucosamine + NADH + H+ (R03191, EC 1.3.1.98). Catalysed by UDP-N-acetylmuramate dehydrogenase: BJAB0868_02282. Alternatively: UDP-N-acetylmuramate + NADP+ <=> UDP-N-acetyl-3-(1-carboxyvinyl)-D-glucosamine + NADPH + H+ (R03192, EC 1.3.1.98). Catalysed by UDP-N-acetylmuramate dehydrogenase: BJAB0868_02282.

[CMP-KDO biosynthesis, ribulose-5P => CMP-KDO (module M00063, complete in this genome)]
(1) D-Ribulose 5-phosphate => D-Arabinose 5-phosphate. D-Arabinose 5-phosphate <=> D-Ribulose 5-phosphate (R01530, EC 5.3.1.13). Catalysed by arabinose-5-phosphate isomerase: BJAB0868_01343.
(2) D-Arabinose 5-phosphate => 3-Deoxy-D-manno-octulosonate 8-phosphate. 3-Deoxy-D-manno-octulosonate 8-phosphate + Orthophosphate <=> Phosphoenolpyruvate + D-Arabinose 5-phosphate + H2O (R03254, EC 2.5.1.55). Catalysed by 2-dehydro-3-deoxyphosphooctonate aldolase (KDO 8-P synthase): BJAB0868_02146.
(3) 3-Deoxy-D-manno-octulosonate 8-phosphate => 3-Deoxy-D-manno-octulosonate. 3-Deoxy-D-manno-octulosonate 8-phosphate + H2O <=> 3-Deoxy-D-manno-octulosonate + Orthophosphate (R03350, EC 3.1.3.45). Catalysed by 3-deoxy-D-manno-octulosonate 8-phosphate phosphatase (KDO 8-P phosphatase): BJAB0868_01344.
(4) 3-Deoxy-D-manno-octulosonate => CMP-3-deoxy-D-manno-octulosonate. CTP + 3-Deoxy-D-manno-octulosonate <=> Diphosphate + CMP-3-deoxy-D-manno-octulosonate (R03351, EC 2.7.7.38). Catalysed by 3-deoxy-manno-octulosonate cytidylyltransferase (CMP-KDO synthetase): BJAB0868_01727.

[UDP-MurNAc biosynthesis, anhMurNAc => UDP-MurNAc (module M00996, complete in this genome)]
(1) 1,6-Anhydro-N-acetyl-beta-muramate => N-Acetylmuramic acid 6-phosphate. ATP + 1,6-Anhydro-N-acetyl-beta-muramate + H2O <=> ADP + N-Acetylmuramic acid 6-phosphate (R12755, EC 2.7.1.170). Catalysed by anhydro-N-acetylmuramic acid kinase: BJAB0868_00004.
(2) N-Acetylmuramic acid 6-phosphate => N-Acetylmuramate. N-Acetylmuramic acid 6-phosphate + H2O <=> N-Acetylmuramate + Orthophosphate (R11785, EC 3.1.3.105). Catalysed by N-acetyl-D-muramate 6-phosphate phosphatase: BJAB0868_00072.
(3) N-Acetylmuramate => N-Acetylmuramic acid alpha-1-phosphate. N-Acetylmuramate + ATP <=> N-Acetylmuramic acid alpha-1-phosphate + ADP (R11024, EC 2.7.1.221). Catalysed by N-acetylmuramate 1-kinase: BJAB0868_01718.
(4) N-Acetylmuramic acid alpha-1-phosphate => UDP-N-acetylmuramate. N-Acetylmuramic acid alpha-1-phosphate + UTP <=> UDP-N-acetylmuramate + Diphosphate (R11025, EC 2.7.7.99). Catalysed by N-acetyl-alpha-D-muramate 1-phosphate uridylyltransferase: BJAB0868_01719.

[UDP-Glc biosynthesis, Glc => UDP-Glc (module M00549, partly present)]
(1) alpha-D-Glucose => alpha-D-Glucose 6-phosphate. Reaction R01786 or R02189.
(2) alpha-D-Glucose 6-phosphate => D-Glucose 1-phosphate. D-Glucose 1-phosphate <=> alpha-D-Glucose 6-phosphate (R00959, EC 5.4.2.2). Catalysed by phosphomannomutase / phosphoglucomutase: BJAB0868_00897.
(3) D-Glucose 1-phosphate => UDP-glucose. UTP + D-Glucose 1-phosphate <=> Diphosphate + UDP-glucose (R00289, EC 2.7.7.9). Catalysed by UTP--glucose-1-phosphate uridylyltransferase: BJAB0868_00106.

[UDP-GalNAcA biosynthesis, UDP-GlcNAc => UDP-GalNAcA (module M01036, partly present)]
(1) UDP-N-acetyl-alpha-D-glucosamine => UDP-N-acetyl-2-amino-2-deoxy-D-glucuronate. UDP-N-acetyl-alpha-D-glucosamine + 2 NAD+ + H2O <=> UDP-N-acetyl-2-amino-2-deoxy-D-glucuronate + 2 NADH + 2 H+ (R00421, EC 1.1.1.136). Catalysed by UDP-N-acetyl-D-glucosamine/UDP-N-acetyl-D-galactosamine dehydrogenase: BJAB0868_00092.
(2) UDP-N-acetyl-2-amino-2-deoxy-D-glucuronate <=> UDP-N-acetyl-D-galactosaminuronic acid. Reaction R08706.
(3) From the substrate of step 1: UDP-N-acetyl-alpha-D-glucosamine <=> UDP-N-acetyl-D-galactosamine. Reaction R00418.
(4) UDP-N-acetyl-D-galactosamine => UDP-N-acetyl-D-galactosaminuronic acid. UDP-N-acetyl-D-galactosamine + 2 NAD+ + H2O <=> UDP-N-acetyl-D-galactosaminuronic acid + 2 NADH + 2 H+ (R06894, EC 1.1.1.-). Catalysed by UDP-N-acetyl-D-glucosamine/UDP-N-acetyl-D-galactosamine dehydrogenase: BJAB0868_00092.

[Further reactions]
D-Mannose 6-phosphate <=> D-Mannose 1-phosphate (R01818, EC 5.4.2.8). Catalysed by phosphomannomutase: BJAB0868_00110; phosphomannomutase / phosphoglucomutase: BJAB0868_00897.
UDP-glucose => UDP-glucuronate. UDP-glucose + H2O + 2 NAD+ <=> UDP-glucuronate + 2 NADH + 2 H+ (R00286, EC 1.1.1.22). Catalysed by UDPglucose 6-dehydrogenase: BJAB0868_00107.
N,N'-Diacetyllegionaminate => CMP-N,N'-diacetyllegionaminate. CTP + N,N'-Diacetyllegionaminate <=> CMP-N,N'-diacetyllegionaminate + Diphosphate (R10182, EC 2.7.7.82). Catalysed by CMP-N,N'-diacetyllegionaminic acid synthase: BJAB0868_00099.
UDP-N-acetyl-alpha-D-glucosamine <=> UDP-N-acetyl-D-mannosamine (R00420, EC 5.1.3.14). Catalysed by UDP-N-acetylglucosamine 2-epimerase (non-hydrolysing): BJAB0868_02737.
UDP-glucose <=> UDP-alpha-D-galactose (R00291, EC 5.1.3.2). Catalysed by UDP-glucose 4-epimerase: BJAB0868_00109, BJAB0868_02249.
alpha-D-Glucose 6-phosphate <=> D-Fructose 6-phosphate (R13199, EC 5.3.1.9). Catalysed by glucose-6-phosphate isomerase: BJAB0868_00108.
N-Acetyl-D-glucosamine => N-Acetyl-alpha-D-glucosamine 1-phosphate. N-Acetyl-D-glucosamine + ATP <=> N-Acetyl-alpha-D-glucosamine 1-phosphate + ADP (R08968, EC 2.7.1.162, 2.7.1.-). Catalysed by N-acetylmuramate 1-kinase: BJAB0868_01718.

[Modules complete in this genome]
CMP-KDO biosynthesis, ribulose-5P => CMP-KDO (M00063)
UDP-GlcNAc biosynthesis, prokaryotes, Fru-6P => UDP-GlcNAc (M00909)
UDP-MurNAc biosynthesis, Fru-6P => UDP-MurNAc (M00995)
UDP-MurNAc biosynthesis, anhMurNAc => UDP-MurNAc (M00996)
